One subsystem of 1965572.0 (lanl/friendlyNets), a genome-scale metabolic model of Pseudoflavonifractor sp. An176: 3 reactions and 3 genes.
The model file names no subsystems; reactions are grouped by the subsystem or pathway that their identifiers have in BiGG, VMH, KEGG or MetaCyc, so a group may be only a fragment of its pathway.

- UDP-MurNAc + ATP + L-Alanine → UDP-N-acetylmuramoyl-L-alanine + ADP + Phosphate + H+ in the cytosol. UDP-N-acetylmuramate:L-alanine ligase (ADP-forming) (EC 6.3.2.8), encoded by WP_087230804.1.
- D-Glutamate + ATP + UDP-N-acetylmuramoyl-L-alanine → ADP + Phosphate + H+ + UDP-N-acetylmuramoyl-L-alanyl-D-glutamate in the cytosol. UDP-N-acetylmuramoyl-L-alanine:D-glutamate ligase(ADP-forming) (EC 6.3.2.9), encoded by WP_087230128.1.
- L-Glutamate ⇌ D-Glutamate in the cytosol. glutamate racemase (EC 5.1.1.3), encoded by WP_087231474.1.

Genes: WP_087230804.1, WP_087230128.1, WP_087231474.1

Subsystem: D-Glutamine and D-glutamate metabolism